KBase model GCF_000319575.2: Alanine, aspartate and glutamate metabolism
Organism: Spiribacter salinus M19-40
9 reactions and 12 genes.
The model file names no subsystems; reactions are grouped by the subsystem or pathway that their identifiers have in BiGG, VMH, KEGG or MetaCyc, so a group may be only a fragment of its pathway.

1. L-Citrulline:L-aspartate ligase (AMP-forming) (rxn01434_c0), EC 6.3.4.5
   ATP + L-Aspartate + Citrulline <=> PPi + AMP + 2 H+ + L-Argininosuccinate  (cytosol)
   Genes: SPISAL_RS02465

2. 2-(Nomega-L-arginino)succinate arginine-lyase (fumarate-forming) (rxn00802_c0), EC 4.3.2.1
   L-Argininosuccinate <=> L-Arginine + Fumarate  (cytosol)
   Genes: SPISAL_RS00145

3. L-Aspartate:ammonia ligase (AMP-forming) (rxn00340_c0), EC 6.3.1.1, 6.3.5.4
   ATP + NH3 + L-Aspartate => PPi + AMP + 2 H+ + L-Asparagine  (cytosol)

4. L-glutamine:D-fructose-6-phosphate isomerase (deaminating) (rxn00555_c0), EC 2.6.1.16
   L-Glutamine + D-fructose-6-phosphate <=> L-Glutamate + D-Glucosamine phosphate  (cytosol)
   Genes: SPISAL_RS08525

5. L-Glutamate:NAD+ oxidoreductase (deaminating) (rxn00182_c0), EC 1.4.1.2, 1.4.1.3, 1.4.1.4
   H2O + NAD + L-Glutamate <=> NADH + NH3 + 2-Oxoglutarate + H+  (cytosol)
   Genes: SPISAL_RS00190

6. L-Aspartate:2-oxoglutarate aminotransferase (rxn00260_c0), EC 2.6.1.1
   2-Oxoglutarate + L-Aspartate <=> L-Glutamate + Oxaloacetate  (cytosol)
   Genes: SPISAL_RS04435 and SPISAL_RS03525 and SPISAL_RS02420

7. L-Glutamate:ammonia ligase (ADP-forming) (rxn00187_c0), EC 6.3.1.2
   ATP + NH3 + L-Glutamate => ADP + Phosphate + L-Glutamine + H+  (cytosol)
   Genes: SPISAL_RS00045

8. L-Glutamine amidohydrolase (rxn00189_c0), EC 3.5.1.2, 3.5.1.38, 6.3.5.4
   H2O + L-Glutamine => NH3 + L-Glutamate  (cytosol)
   Genes: SPISAL_RS01920

9. L-Glutamate:NADP+ oxidoreductase (transaminating) (rxn00085_c0), EC 1.4.1.13
   NADP + 2 L-Glutamate <=> NADPH + 2-Oxoglutarate + L-Glutamine + H+  (cytosol)
   Genes: SPISAL_RS05560 and SPISAL_RS01360 and SPISAL_RS01355

Genes: SPISAL_RS00145, SPISAL_RS08525, SPISAL_RS00190, SPISAL_RS00045, SPISAL_RS01920, SPISAL_RS04435, SPISAL_RS03525, SPISAL_RS02420, SPISAL_RS02465, SPISAL_RS05560, SPISAL_RS01360, SPISAL_RS01355